One subsystem of OGalacModel (HelgeMonsson/MasterThesis), a genome-scale metabolic model of Escherichia coli str. K-12 substr. MG1655: 38 reactions and 40 genes.
The model file names no subsystems; reactions are grouped by the subsystem or pathway that their identifiers have in BiGG, VMH, KEGG or MetaCyc, so a group may be only a fragment of its pathway.

1. D-alanine-D-alanine dipeptidase, EC 3.4.13.22
   D-Alanyl-D-alanine + H2O -> 2 D-Alanine  (cytosol)
   Genes: ddpX

2. Murein D,D-endopeptidase (murein3px4p) (periplasm)
   H2O + Two disacharide linked murein units, tripeptide crosslinked tetrapeptide (A2pm->D-ala) (middle of chain) -> Two linked disacharide tetrapeptide and tripeptide murein units (uncrosslinked, middle of chain)  (periplasm)
   Genes: dacB or mepA or pbpG or mepH or mepM or mepS or ampH

3. Murein lytic transglycosylase (murein4p3p) (periplasm)
   Two linked disacharide tetrapeptide and tripeptide murein units (uncrosslinked, middle of chain) -> N-Acetyl-D-glucosamine(anhydrous)N-Acetylmuramyl-tripeptide + N-Acetyl-D-glucosamine(anhydrous)N-Acetylmuramyl-tetrapeptide  (periplasm)
   Genes: mltC or slt or mltA or mltB or emtA or mltF or mltD or mltG

4. N-Acetyl-D-glucosamine(anhydrous)N-Acetylmuramyl-tripeptide amidase (periplasm)
   N-Acetyl-D-glucosamine(anhydrous)N-Acetylmuramyl-tripeptide + H2O -> L-alanine-D-glutamate-meso-2,6-diaminoheptanedioate + N-Acetyl-D-glucosamine(anhydrous)N-Acetylmuramic acid  (periplasm)
   Genes: amiB or amiA or amiC or amiD

5. Tripeptide (LalaDgluMdap) transport via ABC system (periplasm)
   L-alanine-D-glutamate-meso-2,6-diaminoheptanedioate [periplasm] + ATP [cytosol] + H2O [cytosol] -> L-alanine-D-glutamate-meso-2,6-diaminoheptanedioate [cytosol] + ADP [cytosol] + H+ [cytosol] + Phosphate [cytosol]
   Genes: (oppC and oppF and oppB and mppA and oppD) or (yejA and yejF and yejB and yejE) or (oppC and oppF and oppD and oppB and oppA)

6. L-alanyl-gamma-D-glutamyl-meso-diaminopimelate hydrolase
   L-alanine-D-glutamate-meso-2,6-diaminoheptanedioate + H2O -> Meso-2,6-Diaminoheptanedioate + L-alanine-D-glutamate  (cytosol)
   Genes: mpaA

7. L-alanyl-gamma-glutamate epimerase, EC 5.1.1.20
   L-alanine-D-glutamate <-> L-alanine-L-glutamate  (cytosol)
   Genes: ycjG

8. L-alanyl-gamma-L-glutamate peptidase, EC 3.4.13.18
   L-alanine-L-glutamate + H2O -> L-Alanine + L-Glutamate  (cytosol)
   Genes: pepD

9. UDP-N-acetylmuramate:L-alanyl-gamma-D-glutamyl-meso-diaminopimelate ligase
   L-alanine-D-glutamate-meso-2,6-diaminoheptanedioate + ATP + UDP-N-acetylmuramate -> ADP + H+ + Phosphate + UDP-N-acetylmuramoyl-L-alanyl-D-gamma-glutamyl-meso-2,6-diaminopimelate  (cytosol)
   Genes: mpl

10. GlcNAc-anhMurNAc transport in via proton symport (periplasm)
   N-Acetyl-D-glucosamine(anhydrous)N-Acetylmuramic acid [periplasm] + H+ [periplasm] -> N-Acetyl-D-glucosamine(anhydrous)N-Acetylmuramic acid [cytosol] + H+ [cytosol]
   Genes: ampG

11. N-Acetyl-D-glucosamine(anhydrous)N-Acetylmuramyl beta -1,4-N-acetylglucosaminidase
   N-Acetyl-D-glucosamine(anhydrous)N-Acetylmuramic acid + H2O -> N-Acetyl-D-glucosamine + 1,6-anhydrous-N-Acetylmuramate  (cytosol)
   Genes: nagZ

12. N-acetylglucosamine kinase, EC 2.7.1.59
   N-Acetyl-D-glucosamine + ATP -> N-Acetyl-D-glucosamine 6-phosphate + ADP + H+  (cytosol)
   Genes: nagK

13. 1,6-anhydrous-N-Acetylmuramate kinase
   1,6-anhydrous-N-Acetylmuramate + ATP + H2O -> N-acetylmuramate 6-phosphate + ADP + H+  (cytosol)
   Genes: anmK

14. GlcNAc-anhMurNAc tripeptide transport in via proton symport (periplasm)
   N-Acetyl-D-glucosamine(anhydrous)N-Acetylmuramyl-tripeptide [periplasm] + H+ [periplasm] -> N-Acetyl-D-glucosamine(anhydrous)N-Acetylmuramyl-tripeptide [cytosol] + H+ [cytosol]
   Genes: ampG

15. N-Acetyl-D-glucosamine(anhydrous)N-Acetylmuramyl-tripeptide amidase
   N-Acetyl-D-glucosamine(anhydrous)N-Acetylmuramyl-tripeptide + H2O -> L-alanine-D-glutamate-meso-2,6-diaminoheptanedioate + N-Acetyl-D-glucosamine(anhydrous)N-Acetylmuramic acid  (cytosol)
   Genes: ampD

16. N-Acetyl-D-glucosamine(anhydrous)N-Acetylmuramyl-tripeptide beta -1,4-N-acetylglucosaminidase
   N-Acetyl-D-glucosamine(anhydrous)N-Acetylmuramyl-tripeptide + H2O -> N-Acetyl-D-glucosamine + 1,6-anhydrous-N-Acetylmuramyl-tripeptide  (cytosol)
   Genes: nagZ

17. Anhydrous-N-Acetylmuramyl-tripeptide amidase
   1,6-anhydrous-N-Acetylmuramyl-tripeptide + H2O -> L-alanine-D-glutamate-meso-2,6-diaminoheptanedioate + 1,6-anhydrous-N-Acetylmuramate  (cytosol)
   Genes: ampD

18. N-Acetyl-D-glucosamine(anhydrous)N-Acetylmuramyl-tetrapeptide amidase (periplasm)
   N-Acetyl-D-glucosamine(anhydrous)N-Acetylmuramyl-tetrapeptide + H2O -> L-alanine-D-glutamate-meso-2,6-diaminoheptanedioate-D-alanine + N-Acetyl-D-glucosamine(anhydrous)N-Acetylmuramic acid  (periplasm)
   Genes: amiC or amiB or amiA or amiD

19. Tetrapeptide L,D-carboxypeptidase (periplasm)
   L-alanine-D-glutamate-meso-2,6-diaminoheptanedioate-D-alanine + H2O -> L-alanine-D-glutamate-meso-2,6-diaminoheptanedioate + D-Alanine  (periplasm)
   Genes: mepS

20. Tetrapeptide (LalaDgluMdapDala) transport via ABC system (periplasm)
   L-alanine-D-glutamate-meso-2,6-diaminoheptanedioate-D-alanine [periplasm] + ATP [cytosol] + H2O [cytosol] -> L-alanine-D-glutamate-meso-2,6-diaminoheptanedioate-D-alanine [cytosol] + ADP [cytosol] + H+ [cytosol] + Phosphate [cytosol]
   Genes: (oppA and oppF and oppB and oppC and oppD) or (yejA and yejF and yejB and yejE)

21. Tetrapeptide L,D-carboxypeptidase
   L-alanine-D-glutamate-meso-2,6-diaminoheptanedioate-D-alanine + H2O -> L-alanine-D-glutamate-meso-2,6-diaminoheptanedioate + D-Alanine  (cytosol)
   Genes: ldcA

22. UDP-N-acetylmuramate:L-alanyl-gamma-D-glutamyl-meso-diaminopimelate-D-alanine ligase
   L-alanine-D-glutamate-meso-2,6-diaminoheptanedioate-D-alanine + ATP + UDP-N-acetylmuramate -> ADP + H+ + Phosphate + UDP-N-acetylmuramoyl-L-alanyl-D-gamma-glutamyl-meso-2,6-diaminopimelate-D-alanine  (cytosol)
   Genes: mpl

23. UDP-N-acetylmuramoyl-L-alanyl-D-gamma-glutamyl-meso-2,6-diaminopimelate-D-alanine L,D-carboxypeptidase
   H2O + UDP-N-acetylmuramoyl-L-alanyl-D-gamma-glutamyl-meso-2,6-diaminopimelate-D-alanine -> D-Alanine + UDP-N-acetylmuramoyl-L-alanyl-D-gamma-glutamyl-meso-2,6-diaminopimelate  (cytosol)
   Genes: ldcA

24. N-Acetyl-D-glucosamine(anhydrous)N-Acetylmuramyl-tetrapeptide L,D-carboxypeptidase (periplasmic)
   N-Acetyl-D-glucosamine(anhydrous)N-Acetylmuramyl-tetrapeptide + H2O -> D-Alanine + N-Acetyl-D-glucosamine(anhydrous)N-Acetylmuramyl-tripeptide  (periplasm)
   Genes: mepS

25. GlcNAc-anhMurNAc tetrapeptide transport in via proton symport (periplasm)
   N-Acetyl-D-glucosamine(anhydrous)N-Acetylmuramyl-tetrapeptide [periplasm] + H+ [periplasm] -> N-Acetyl-D-glucosamine(anhydrous)N-Acetylmuramyl-tetrapeptide [cytosol] + H+ [cytosol]
   Genes: ampG

26. N-Acetyl-D-glucosamine(anhydrous)N-Acetylmuramyl-tetrapeptide amidase
   N-Acetyl-D-glucosamine(anhydrous)N-Acetylmuramyl-tetrapeptide + H2O -> L-alanine-D-glutamate-meso-2,6-diaminoheptanedioate-D-alanine + N-Acetyl-D-glucosamine(anhydrous)N-Acetylmuramic acid  (cytosol)
   Genes: ampD

27. N-Acetyl-D-glucosamine(anhydrous)N-Acetylmuramyl-tetrapeptide L,D-carboxypeptidase
   N-Acetyl-D-glucosamine(anhydrous)N-Acetylmuramyl-tetrapeptide + H2O -> D-Alanine + N-Acetyl-D-glucosamine(anhydrous)N-Acetylmuramyl-tripeptide  (cytosol)
   Genes: ldcA

28. N-Acetyl-D-glucosamine(anhydrous)N-Acetylmuramyl-tetrapeptide beta -1,4-N-acetylglucosaminidase
   N-Acetyl-D-glucosamine(anhydrous)N-Acetylmuramyl-tetrapeptide + H2O -> N-Acetyl-D-glucosamine + 1,6-anhydrous-N-Acetylmuramyl-tetrapeptide  (cytosol)
   Genes: nagZ

29. Anhydrous-N-Acetylmuramyl-tetrapeptide amidase
   1,6-anhydrous-N-Acetylmuramyl-tetrapeptide + H2O -> L-alanine-D-glutamate-meso-2,6-diaminoheptanedioate-D-alanine + 1,6-anhydrous-N-Acetylmuramate  (cytosol)
   Genes: ampD

30. Anhydrous-N-Acetylmuramyl-tetrapeptide L,D-carboxypeptidase
   1,6-anhydrous-N-Acetylmuramyl-tetrapeptide + H2O -> D-Alanine + 1,6-anhydrous-N-Acetylmuramyl-tripeptide  (cytosol)
   Genes: ldcA

31. Murein D,D-endopeptidase (murein5px4p) (periplasm)
   H2O + Two disacharide linked murein units, pentapeptide crosslinked tetrapeptide (A2pm->D-ala) (middle of chain) -> Two linked disacharide pentapeptide and tetrapeptide murein units (uncrosslinked, middle of chain)  (periplasm)
   Genes: dacB or mepA or pbpG or mepS or ampH or mepH or mepM

32. Murein D,D-endopeptidase (murein4px4px4p) (periplasm)
   H2O + Three disacharide linked murein units (tetrapeptide crosslinked tetrapeptide (A2pm->D-ala) & tetrapeptide corsslinked tetrapeptide (A2pm->D-ala)) (middle of chain) -> Three disacharide linked murein units (tetrapeptide crosslinked tetrapeptide (A2pm->D-ala), one uncrosslinked tetrapaptide) (middle of chain)  (periplasm)
   Genes: dacB or mepA or pbpG or ampH or mepS or mepH or mepM

33. Murein lytic transglycosylase (murein4px4p4p) (periplasm)
   Three disacharide linked murein units (tetrapeptide crosslinked tetrapeptide (A2pm->D-ala), one uncrosslinked tetrapaptide) (middle of chain) -> N-Acetyl-D-glucosamine(anhydrous)N-Acetylmuramyl-tetrapeptide + Two disacharide linked murein units, tetrapeptide corsslinked tetrapeptide (A2pm->D-ala) (middle of chain)  (periplasm)
   Genes: slt or mltA or mltB or emtA or mltC or mltF or mltD or mltG

34. Murein D,D-endopeptidase (murein4px4p) (periplasm)
   H2O + Two disacharide linked murein units, tetrapeptide corsslinked tetrapeptide (A2pm->D-ala) (middle of chain) -> Two linked disacharide tetrapeptide murein units (uncrosslinked, middle of chain)  (periplasm)
   Genes: dacB or mepA or pbpG or mepH or mepM or mepS or ampH

35. Murein lytic transglycosylase (murein4p4p) (periplasm)
   Two linked disacharide tetrapeptide murein units (uncrosslinked, middle of chain) -> 2 N-Acetyl-D-glucosamine(anhydrous)N-Acetylmuramyl-tetrapeptide  (periplasm)
   Genes: mltC or slt or mltA or mltB or emtA or mltF or mltD or mltG

36. Murein L,D-endopeptidase (murein3px3p) (periplasm)
   H2O + Two disacharide linked murein units, tripeptide crosslinked tripeptide (A2pm->A2pm) (middle of chain) -> Two linked disacharide tripeptide murein units (uncrosslinked, middle of chain)  (periplasm)
   Genes: mepA

37. Murein lytic transglycosylase (murein3p3p) (periplasm)
   Two linked disacharide tripeptide murein units (uncrosslinked, middle of chain) -> 2 N-Acetyl-D-glucosamine(anhydrous)N-Acetylmuramyl-tripeptide  (periplasm)
   Genes: slt or mltA or mltB or emtA or mltC or mltF or mltD or mltG

38. Murein L,D-endopeptidase (murein5px3p) (periplasm)
   H2O + Two disacharide linked murein units, pentapeptide corsslinked tripeptide (A2pm->A2pm) (middle of chain) -> Two linked disacharide pentapeptide and tripeptide murein units (uncrosslinked, middle of chain)  (periplasm)
   Genes: mepA

Subsystem: Murein Recycling